Lactobacillus_SEED_model (Devlin-Moyer/macaw): Riboflavin metabolism
Organism: an organism or community that the file does not name
6 reactions and 5 genes.
The model file names no subsystems; reactions are grouped by the subsystem or pathway that their identifiers have in BiGG, VMH, KEGG or MetaCyc, so a group may be only a fragment of its pathway.

- D-Ribulose5-phosphate -> Formate + H+ + 3-4-dihydroxy-2-butanone4-phosphate in the cytosol_0. D ribulose 5 phosphate formate lyase L 3 4 dihydroxybutan 2 one 4 phosphate forming (EC 4.1.99.12), encoded by NC_004567.2_prot_YP_004889284.1_1178 and NC_004567.2_prot_YP_004889284.1_1178.
- 4--1-D-Ribitylamino-5-aminouracil + 3-4-dihydroxy-2-butanone4-phosphate <-> 2 H2O + Phosphate + H+ + 6-7-Dimethyl-8--1-D-ribityllumazine in the cytosol_0. 5 amino 6 D ribitylaminouracil butanedionetransferase (EC 2.5.1.78), encoded by NC_004567.2_prot_YP_004889285.1_1179.
- H+ + 2 6-7-Dimethyl-8--1-D-ribityllumazine -> Riboflavin + 4--1-D-Ribitylamino-5-aminouracil in the cytosol_0. 6 7 Dimethyl 8 1 D ribityllumazine 6 7 dimethyl 8 1 D ribityllumazine 2 3 butanediyltransferase (EC 2.5.1.9), encoded by NC_004567.2_prot_YP_004889283.1_1177.
- ATP + Riboflavin <-> ADP + FMN + H+ in the cytosol_0. ATP:riboflavin 5'-phosphotransferase (EC 2.7.1.26), encoded by (NC_004567.2_prot_YP_004888817.1_719 or NC_004567.2_prot_YP_004889791.1_1680) and (NC_004567.2_prot_YP_004888817.1_719 or NC_004567.2_prot_YP_004889791.1_1680).
- ATP + FMN -> PPi + FAD in the cytosol_0. ATP:FMN adenylyltransferase (EC 2.7.7.2), encoded by (NC_004567.2_prot_YP_004889791.1_1680 or NC_004567.2_prot_YP_004888817.1_719) and (NC_004567.2_prot_YP_004888817.1_719 or NC_004567.2_prot_YP_004889791.1_1680).
- 3 H2O + GTP -> PPi + Formate + 3 H+ + 2,5-Diamino-6-(5'-phosphoribosylamino)-4-pyrimidineone in the cytosol_0. GTP 7 8 8 9 dihydrolase diphosphate forming (EC 3.5.4.25), encoded by NC_004567.2_prot_YP_004889284.1_1178.

Genes: NC_004567.2_prot_YP_004889284.1_1178, NC_004567.2_prot_YP_004888817.1_719, NC_004567.2_prot_YP_004889791.1_1680, NC_004567.2_prot_YP_004889285.1_1179, NC_004567.2_prot_YP_004889283.1_1177